A KEGG organism pathway
Organism: Electrophorus electricus (electric eel) (Eukaryotes > Animals > Fishes > Gymnotiformes)
Derived from the reference map by orthology, which does not show that the pathway is active here.

## Reaction sequence 1
1) ADP => dADP. dADP + Thioredoxin disulfide + H2O <=> Thioredoxin + ADP (R02017, EC 1.17.4.1). Catalysed by ribonucleoside-diphosphate reductase subunit M1: rrm1 (113573958); ribonucleoside-diphosphate reductase subunit M2: rrm2 (113570533), rrm2b (113575046).
2) dADP <=> dATP. ATP + dADP <=> ADP + dATP (R01137, EC 2.7.4.6). Catalysed by nucleoside-diphosphate kinase: nme6 (113572998), nme4 (113575200), nme7 (113579546), nme3 (113580224), 113581159; adenylate/nucleoside-diphosphate kinase: ak9 (113585127).
3) New starting compound: GDP => dGDP. dGDP + Thioredoxin disulfide + H2O <=> GDP + Thioredoxin (R02019, EC 1.17.4.1). Catalysed by ribonucleoside-diphosphate reductase subunit M1: rrm1; ribonucleoside-diphosphate reductase subunit M2: rrm2, rrm2b.
4) dGDP <=> dGTP. ATP + dGDP <=> ADP + dGTP (R01857, EC 2.7.4.6). Catalysed by nucleoside-diphosphate kinase: nme6, nme4, nme7, nme3, 113581159; adenylate/nucleoside-diphosphate kinase: ak9.
5) New starting compound: CDP => dCDP. dCDP + Thioredoxin disulfide + H2O <=> Thioredoxin + CDP (R02024, EC 1.17.4.1). Catalysed by ribonucleoside-diphosphate reductase subunit M1: rrm1; ribonucleoside-diphosphate reductase subunit M2: rrm2, rrm2b.
6) dCDP <=> dCTP. ATP + dCDP <=> ADP + dCTP (R02326, EC 2.7.4.6). Catalysed by nucleoside-diphosphate kinase: nme6, nme4, nme7, nme3, 113581159; adenylate/nucleoside-diphosphate kinase: ak9.
7) New starting compound: UDP <=> dUDP. dUDP + Thioredoxin disulfide + H2O <=> Thioredoxin + UDP (R02018, EC 1.17.4.1). Catalysed by ribonucleoside-diphosphate reductase subunit M1: rrm1; ribonucleoside-diphosphate reductase subunit M2: rrm2, rrm2b.
8) dUDP <=> dUTP. ATP + dUDP <=> ADP + dUTP (R02331, EC 2.7.4.6). Catalysed by nucleoside-diphosphate kinase: nme6, nme4, nme7, nme3, 113581159; adenylate/nucleoside-diphosphate kinase: ak9.

## Reaction sequence 2
1) AMP => IMP. AMP + H2O <=> IMP + Ammonia (R00181, EC 3.5.4.6). Catalysed by AMP deaminase: ampd2b (113575539), ampd1 (113577377), ampd3a (113578208), ampd3b (113582301), ampd2a (113590941).
2) IMP => Inosine. IMP + H2O <=> Inosine + Orthophosphate (R01126, EC 3.1.3.5). Catalysed by 5'-nucleotidase: nt5c1bb (113573486), nt5m (113574287), nt5c1aa (113575057), nt5c2l1 (113575168), nt5c1ba (113576273), nt5c2b (113577172), nt5c1ab (113583319), nt5c2a (113585463), 113588523; 5'-nucleotidase: nt5e (113587401).
3) From the substrate of step 1: AMP => Adenosine. AMP + H2O <=> Adenosine + Orthophosphate (R00183, EC 3.1.3.5). Catalysed by 5'-nucleotidase: nt5c1bb, nt5m, nt5c1aa, nt5c2l1, nt5c1ba, nt5c2b, nt5c1ab, nt5c2a, 113588523; 5'-nucleotidase: nt5e.
4) Adenosine => Inosine. Adenosine + H2O <=> Inosine + Ammonia (R01560, EC 3.5.4.4). Catalysed by adenosine deaminase: ada (113581380); purine-nucleoside/S-methyl-5'-thioadenosine phosphorylase / adenosine deaminase: lacc1 (113577125); adenosine deaminase CECR1: ada2b (113586263), ada2a (113589243).
5) Inosine <=> Hypoxanthine. Inosine + Orthophosphate <=> Hypoxanthine + alpha-D-Ribose 1-phosphate (R01863, EC 2.4.2.1). Catalysed by purine-nucleoside phosphorylase: pnp4b (113572754), pnp6 (113573583), pnp4a (113578938), pnp5a (113585144), pnp5b (113591456); purine-nucleoside/S-methyl-5'-thioadenosine phosphorylase / adenosine deaminase: lacc1.
6) Hypoxanthine => Xanthine. Hypoxanthine + NAD+ + H2O <=> Xanthine + NADH + H+ (R01768, EC 1.17.1.4). Catalysed by xanthine dehydrogenase/oxidase: xdh (113583665). Alternatively: Hypoxanthine + Oxygen + H2O <=> Xanthine + Hydrogen peroxide (R01769, EC 1.17.3.2). Catalysed by xanthine dehydrogenase/oxidase: xdh.
7) Xanthine => Urate. Xanthine + NAD+ + H2O <=> Urate + NADH + H+ (R02103, EC 1.17.1.4). Catalysed by xanthine dehydrogenase/oxidase: xdh. Alternatively: Xanthine + H2O + Oxygen <=> Urate + Hydrogen peroxide (R02107, EC 1.17.3.2). Catalysed by xanthine dehydrogenase/oxidase: xdh.

## Reaction sequence 3
1) UDP <=> dUDP. Reaction R02018 (rrm1, rrm2, rrm2b), as in step 7 of reaction sequence 1.
2) dUDP <=> dUTP. Reaction R02331 (nme6, nme4, nme7, nme3, 113581159, ak9), as in step 8 of reaction sequence 1.
3) dUTP => dUMP. dUTP + H2O <=> dUMP + Diphosphate (R02100, EC 3.6.1.23). Catalysed by dUTP diphosphatase: dut (113577299).
4) dUMP => dTMP. dUMP + 5,10-Methylenetetrahydrofolate <=> Dihydrofolate + dTMP (R02101, EC 2.1.1.45). Catalysed by thymidylate synthase: tyms (113579309).
5) dTMP => dTDP. ATP + dTMP <=> ADP + dTDP (R02094, EC 2.7.4.9). Catalysed by dTMP kinase: dtymk (113575928).
6) dTDP <=> dTTP. ATP + dTDP <=> ADP + dTTP (R02093, EC 2.7.4.6). Catalysed by nucleoside-diphosphate kinase: nme6, nme4, nme7, nme3, 113581159; adenylate/nucleoside-diphosphate kinase: ak9.

## Reaction sequence 4
1) IMP => N6-(1,2-Dicarboxyethyl)-AMP. GTP + IMP + L-Aspartate <=> GDP + Orthophosphate + N6-(1,2-Dicarboxyethyl)-AMP (R01135, EC 6.3.4.4). Catalysed by adenylosuccinate synthase: adss1 (113571381), adss2 (113578369), adss2l (113590809).
2) N6-(1,2-Dicarboxyethyl)-AMP => AMP. N6-(1,2-Dicarboxyethyl)-AMP <=> Fumarate + AMP (R01083, EC 4.3.2.2). Catalysed by adenylosuccinate lyase: adsl (113569929).
3) AMP <=> ADP. ATP + AMP <=> 2 ADP (R00127, EC 2.7.4.3). Catalysed by adenylate kinase: ak5 (113570144), ak7a (113570203), ak2 (113571794), ak8 (113573043), ak5l (113573048), ak7b (113579773), ak1 (113587366), ak4 (113588049); adenylate kinase: ak6 (113583504); adenylate/nucleoside-diphosphate kinase: ak9. Alternatively: Nucleoside triphosphate + AMP <=> NDP + ADP (R00333, EC 2.7.4.10). Catalysed by nucleoside-triphosphate--adenylate kinase: ak3 (113575686).
4) ADP <=> ATP. ATP + NDP <=> ADP + Nucleoside triphosphate (R00331, EC 2.7.4.6). Catalysed by nucleoside-diphosphate kinase: nme6, nme4, nme7, nme3, 113581159; adenylate/nucleoside-diphosphate kinase: ak9.

## Reaction sequence 5
1) IMP => Xanthosine 5'-phosphate. IMP + NAD+ + H2O <=> Xanthosine 5'-phosphate + NADH + H+ (R01130, EC 1.1.1.205). Catalysed by IMP dehydrogenase: impdh2 (113575865), 113577173, impdh1b (113579984).
2) Xanthosine 5'-phosphate => GMP. ATP + Xanthosine 5'-phosphate + Ammonia <=> AMP + Diphosphate + GMP (R01230, EC 6.3.5.2). Catalysed by GMP synthase (glutamine-hydrolysing): gmps (113589426). Alternatively: ATP + Xanthosine 5'-phosphate + L-Glutamine + H2O <=> AMP + Diphosphate + GMP + L-Glutamate (R01231, EC 6.3.5.2). Catalysed by GMP synthase (glutamine-hydrolysing): gmps.
3) GMP <=> GDP. ATP + GMP <=> ADP + GDP (R00332, EC 2.7.4.8). Catalysed by guanylate kinase: guk1a (113587158).
4) GDP <=> GTP. ATP + GDP <=> ADP + GTP (R00330, EC 2.7.4.6). Catalysed by nucleoside-diphosphate kinase: nme6, nme4, nme7, nme3, 113581159; adenylate/nucleoside-diphosphate kinase: ak9.

## Reaction sequence 6
1) UMP <=> UDP. ATP + UMP <=> ADP + UDP (R00158, EC 2.7.4.14). Catalysed by UMP-CMP kinase: cmpk1 (113570140); UMP-CMP kinase 2, mitochondrial: cmpk2 (113579135).
2) UDP <=> UTP. ATP + UDP <=> ADP + UTP (R00156, EC 2.7.4.6). Catalysed by nucleoside-diphosphate kinase: nme6, nme4, nme7, nme3, 113581159; adenylate/nucleoside-diphosphate kinase: ak9.
3) UTP => CTP. ATP + UTP + Ammonia <=> ADP + Orthophosphate + CTP (R00571, EC 6.3.4.2). Catalysed by CTP synthase: ctps1b (113572225), ctps1a (113577245). Alternatively: ATP + UTP + L-Glutamine + H2O <=> ADP + Orthophosphate + CTP + L-Glutamate (R00573, EC 6.3.4.2). Catalysed by CTP synthase: ctps1b, ctps1a.
4) CTP <=> CDP. ATP + CDP <=> ADP + CTP (R00570, EC 2.7.4.6). Catalysed by nucleoside-diphosphate kinase: nme6, nme4, nme7, nme3, 113581159; adenylate/nucleoside-diphosphate kinase: ak9.

## Reaction sequence 7
1) GMP => Guanosine. GMP + H2O <=> Guanosine + Orthophosphate (R01227, EC 3.1.3.5). Catalysed by 5'-nucleotidase: nt5c1bb, nt5m, nt5c1aa, nt5c2l1, nt5c1ba, nt5c2b, nt5c1ab, nt5c2a, 113588523; 5'-nucleotidase: nt5e.
2) Guanosine <=> Guanine. Guanosine + Orthophosphate <=> Guanine + alpha-D-Ribose 1-phosphate (R02147, EC 2.4.2.1). Catalysed by purine-nucleoside phosphorylase: pnp4b, pnp6, pnp4a, pnp5a, pnp5b; purine-nucleoside/S-methyl-5'-thioadenosine phosphorylase / adenosine deaminase: lacc1.
3) Guanine => Xanthine. Guanine + H2O <=> Xanthine + Ammonia (R01676, EC 3.5.4.3). Catalysed by guanine deaminase: gda (113590292).
4) Xanthine => Urate. Reaction R02103 (xdh), as in step 7 of reaction sequence 2. Alternatively: Reaction R02107 (xdh), as in step 7 of reaction sequence 2.

## Further reactions
  ADP => AMP. ADP + H2O <=> AMP + Orthophosphate (R00122, EC 3.6.1.5). Catalysed by apyrase: entpd8 (113575948), entpd1 (113577669), entpd3 (113581230).
  Adenine <=> AMP. AMP + Diphosphate <=> Adenine + 5-Phospho-alpha-D-ribose 1-diphosphate (R00190, EC 2.4.2.7). Catalysed by adenine phosphoribosyltransferase: aprt (113575710).
  Hypoxanthine => IMP. IMP + Diphosphate <=> Hypoxanthine + 5-Phospho-alpha-D-ribose 1-diphosphate (R01132, EC 2.4.2.8). Catalysed by hypoxanthine phosphoribosyltransferase: hprt1l (113571844), hprt1 (113579199).
  GDP => GMP. GDP + H2O <=> GMP + Orthophosphate (R00328, EC 3.6.1.5, 3.6.1.6). Catalysed by apyrase: entpd8, entpd1, entpd3; ectonucleoside triphosphate diphosphohydrolase 5/6: entpd6 (113582176), entpd5a (113587035), entpd5b (113590766); soluble calcium-activated nucleotidase 1: cant1a (113575230), cant1b (113589693); ectonucleoside triphosphate diphosphohydrolase 4: entpd4 (113578168).
  GMP => IMP. IMP + Ammonia + NADP+ <=> GMP + NADPH + H+ (R01134, EC 1.7.1.7). Catalysed by GMP reductase: gmpr (113575079), gmpr2 (113578299).
  Deoxyguanosine => dGMP. ATP + Deoxyguanosine <=> ADP + dGMP (R01967, EC 2.7.1.113). Catalysed by deoxycitidine/deoxyadenosine/deoxyguanosine kinase: zgc:110540 (113590818), dck (113591964); deoxyguanosine kinase: dguok (113581605).
  dGMP => Deoxyguanosine. dGMP + H2O <=> Deoxyguanosine + Orthophosphate (R01968, EC 3.1.3.5, 3.1.3.89). Catalysed by 5'-nucleotidase: nt5c1bb, nt5m, nt5c1aa, nt5c2l1, nt5c1ba, nt5c2b, nt5c1ab, nt5c2a, 113588523; 5'-deoxynucleotidase: hddc2 (113570382); 5'-nucleotidase: nt5e.
  Deoxyguanosine <=> Guanine. Deoxyguanosine + Orthophosphate <=> Guanine + 2-Deoxy-D-ribose 1-phosphate (R01969, EC 2.4.2.1). Catalysed by purine-nucleoside phosphorylase: pnp4b, pnp6, pnp4a, pnp5a, pnp5b.
  Guanine => GMP. GMP + Diphosphate <=> Guanine + 5-Phospho-alpha-D-ribose 1-diphosphate (R01229, EC 2.4.2.8). Catalysed by hypoxanthine phosphoribosyltransferase: hprt1l, hprt1.
  dGMP <=> dGDP. ATP + dGMP <=> ADP + dGDP (R02090, EC 2.7.4.8). Catalysed by guanylate kinase: guk1a.
  CDP => CMP. CDP + H2O <=> CMP + Orthophosphate (R00514, EC 3.6.1.5). Catalysed by apyrase: entpd8, entpd1, entpd3.
  UMP => Uridine. UMP + H2O <=> Uridine + Orthophosphate (R00963, EC 3.1.3.5). Catalysed by 5'-nucleotidase: nt5c1bb, nt5m, nt5c1aa, nt5c2l1, nt5c1ba, nt5c2b, nt5c1ab, nt5c2a, 113588523; 5'-nucleotidase: nt5e.
  Uridine => UMP. ATP + Uridine <=> ADP + UMP (R00964, EC 2.7.1.48). Catalysed by uridine kinase: uck2b (113570098), si:ch211-243j20.2 (113571448), uck2a (113581081), uckl1b (113583116), uck1 (113588022).
  Uridine => UMP. GTP + Uridine <=> GDP + UMP (R00968, EC 2.7.1.48). Catalysed by uridine kinase: uck2b, si:ch211-243j20.2, uck2a, uckl1b, uck1.
  Uridine <=> Uracil. Uridine + Orthophosphate <=> Uracil + alpha-D-Ribose 1-phosphate (R01876, EC 2.4.2.3). Catalysed by uridine phosphorylase: 113569356, 113570663, upp2 (113574654).
  CMP => Cytidine. CMP + H2O <=> Cytidine + Orthophosphate (R00511, EC 3.1.3.5, 3.1.3.91). Catalysed by 5'-nucleotidase: nt5c1bb, nt5m, nt5c1aa, nt5c2l1, nt5c1ba, nt5c2b, nt5c1ab, nt5c2a, 113588523; 5'-nucleotidase: nt5e; 7-methylguanosine nucleotidase: nt5c3a (113581717), 113582909.
  Cytidine => CMP. ATP + Cytidine <=> ADP + CMP (R00513, EC 2.7.1.48). Catalysed by uridine kinase: uck2b, si:ch211-243j20.2, uck2a, uckl1b, uck1.
  CMP <=> CDP. ATP + CMP <=> ADP + CDP (R00512, EC 2.7.4.14). Catalysed by UMP-CMP kinase: cmpk1; UMP-CMP kinase 2, mitochondrial: cmpk2.
  Cytidine => CMP. GTP + Cytidine <=> GDP + CMP (R00517, EC 2.7.1.48). Catalysed by uridine kinase: uck2b, si:ch211-243j20.2, uck2a, uckl1b, uck1.
  Cytidine => Uridine. Cytidine + H2O <=> Uridine + Ammonia (R01878, EC 3.5.4.5). Catalysed by cytidine deaminase: cdaa (113570340), zgc:103586 (113579826), 113589983.
  dCTP => dCMP. dCTP + H2O <=> dCMP + Diphosphate (R01668, EC 3.6.1.12). Catalysed by dCTP diphosphatase: dctpp1 (113582232).
  dCMP => dUMP. dCMP + H2O <=> dUMP + Ammonia (R01663, EC 3.5.4.12). Catalysed by dCMP deaminase: dctd (113582274).
  dUMP => dUDP. ATP + dUMP <=> ADP + dUDP (R02098, EC 2.7.4.9). Catalysed by dTMP kinase: dtymk.
  dUMP => Deoxyuridine. dUMP + H2O <=> Deoxyuridine + Orthophosphate (R02102, EC 3.1.3.5, 3.1.3.89). Catalysed by 5'-nucleotidase: nt5c1bb, nt5m, nt5c1aa, nt5c2l1, nt5c1ba, nt5c2b, nt5c1ab, nt5c2a, 113588523; 5'-deoxynucleotidase: hddc2; 5'-nucleotidase: nt5e.
  Deoxyuridine => dUMP. ATP + Deoxyuridine <=> ADP + dUMP (R02099, EC 2.7.1.21). Catalysed by thymidine kinase: tk2 (113588450), tk1 (113589707).
  dCMP => Deoxycytidine. dCMP + H2O <=> Deoxycytidine + Orthophosphate (R01664, EC 3.1.3.5, 3.1.3.89). Catalysed by 5'-nucleotidase: nt5c1bb, nt5m, nt5c1aa, nt5c2l1, nt5c1ba, nt5c2b, nt5c1ab, nt5c2a, 113588523; 5'-deoxynucleotidase: hddc2; 5'-nucleotidase: nt5e.
  Deoxycytidine => dCMP. ATP + Deoxycytidine <=> ADP + dCMP (R01666, EC 2.7.1.74). Catalysed by deoxycitidine/deoxyadenosine/deoxyguanosine kinase: zgc:110540, dck.
  dCMP <=> dCDP. ATP + dCMP <=> ADP + dCDP (R01665, EC 2.7.4.14). Catalysed by UMP-CMP kinase: cmpk1; UMP-CMP kinase 2, mitochondrial: cmpk2.
  Deoxycytidine => Deoxyuridine. Deoxycytidine + H2O <=> Deoxyuridine + Ammonia (R02485, EC 3.5.4.5). Catalysed by cytidine deaminase: cdaa, zgc:103586, 113589983.
  dTMP => Thymidine. dTMP + H2O <=> Thymidine + Orthophosphate (R01569, EC 3.1.3.5, 3.1.3.89). Catalysed by 5'-nucleotidase: nt5c1bb, nt5m, nt5c1aa, nt5c2l1, nt5c1ba, nt5c2b, nt5c1ab, nt5c2a, 113588523; 5'-deoxynucleotidase: hddc2; 5'-nucleotidase: nt5e.
  Thymidine => dTMP. ATP + Thymidine <=> ADP + dTMP (R01567, EC 2.7.1.21). Catalysed by thymidine kinase: tk2, tk1.
  Thymidine <=> Thymine. Thymidine + Orthophosphate <=> Thymine + 2-Deoxy-D-ribose 1-phosphate (R01570, EC 2.4.2.4). Catalysed by thymidine phosphorylase: tymp (113584422).
  dTDP => dTMP. dTDP + H2O <=> dTMP + Orthophosphate (R02092, EC 3.6.1.5). Catalysed by apyrase: entpd8, entpd1, entpd3.
  dTTP => dTDP. dTTP + H2O <=> dTDP + Orthophosphate (R02095, EC 3.6.1.5). Catalysed by apyrase: entpd8, entpd1, entpd3.
  dTTP => dTMP. dTTP + H2O <=> dTMP + Diphosphate (R11323, EC 3.6.1.9, 3.6.1.-). Catalysed by ectonucleotide pyrophosphatase/phosphodiesterase family member 1/3: enpp1 (113571927), 113589069; putative bifunctional nucleoside triphosphate pyrophosphatase / methyltransferase: asmtl (113568051).
  Adenosine <=> AMP. ATP + Adenosine <=> ADP + AMP (R00185, EC 2.7.1.20). Catalysed by adenosine kinase: adka (113582066), adkb (113591263).
  Adenosine <=> Adenine. Adenosine + Orthophosphate <=> Adenine + alpha-D-Ribose 1-phosphate (R01561, EC 2.4.2.1). Catalysed by purine-nucleoside phosphorylase: pnp4b, pnp6, pnp4a, pnp5a, pnp5b; purine-nucleoside/S-methyl-5'-thioadenosine phosphorylase / adenosine deaminase: lacc1.
  Xanthine => Xanthosine 5'-phosphate. Xanthosine 5'-phosphate + Diphosphate <=> Xanthine + 5-Phospho-alpha-D-ribose 1-diphosphate (R02142, EC 2.4.2.8). Catalysed by hypoxanthine phosphoribosyltransferase: hprt1l, hprt1.
  Xanthosine 5'-phosphate => Xanthosine. Xanthosine 5'-phosphate + H2O <=> Xanthosine + Orthophosphate (R02719, EC 3.1.3.5). Catalysed by 5'-nucleotidase: nt5c1bb, nt5m, nt5c1aa, nt5c2l1, nt5c1ba, nt5c2b, nt5c1ab, nt5c2a, 113588523; 5'-nucleotidase: nt5e.
  Xanthosine <=> Xanthine. Xanthosine + Orthophosphate <=> Xanthine + alpha-D-Ribose 1-phosphate (R02297, EC 2.4.2.1). Catalysed by purine-nucleoside phosphorylase: pnp4b, pnp6, pnp4a, pnp5a, pnp5b.
  ATP => ADP. ATP + H2O <=> ADP + Orthophosphate (R00086, EC 3.6.1.15, 3.6.1.5, 3.6.1.-). Catalysed by adenosinetriphosphatase: entpd2b (113573773), entpd2a.2 (113577945); apyrase: entpd8, entpd1, entpd3; nucleoside-triphosphatase: ntpcr (113587665).
  ATP => AMP. ATP + H2O <=> AMP + Diphosphate (R00087, EC 3.6.1.9). Catalysed by ectonucleotide pyrophosphatase/phosphodiesterase family member 1/3: enpp1, 113589069.
  GTP => GDP. GTP + H2O <=> GDP + Orthophosphate (R00335, EC 3.6.1.5). Catalysed by apyrase: entpd8, entpd1, entpd3.
  GTP => GMP. GTP + H2O <=> GMP + Diphosphate (R00426, EC 3.6.1.9). Catalysed by ectonucleotide pyrophosphatase/phosphodiesterase family member 1/3: enpp1, 113589069.
  UTP => UDP. UTP + H2O <=> UDP + Orthophosphate (R00159, EC 3.6.1.5). Catalysed by apyrase: entpd8, entpd1, entpd3.
  UTP => UMP. UTP + H2O <=> UMP + Diphosphate (R00662, EC 3.6.1.9, 3.6.1.-). Catalysed by ectonucleotide pyrophosphatase/phosphodiesterase family member 1/3: enpp1, 113589069; putative bifunctional nucleoside triphosphate pyrophosphatase / methyltransferase: asmtl.
  CTP => CMP. CTP + H2O <=> CMP + Diphosphate (R00515, EC 3.6.1.9, 3.6.1.-). Catalysed by ectonucleotide pyrophosphatase/phosphodiesterase family member 1/3: enpp1, 113589069; putative bifunctional nucleoside triphosphate pyrophosphatase / methyltransferase: asmtl.
  CTP => CDP. CTP + H2O <=> CDP + Orthophosphate (R00569, EC 3.6.1.5). Catalysed by apyrase: entpd8, entpd1, entpd3.
  XTP => Xanthosine 5'-phosphate. XTP + H2O <=> Xanthosine 5'-phosphate + Diphosphate (R02720, EC 3.6.1.66). Catalysed by XTP/dITP diphosphohydrolase: itpa (113587376).
  dIDP <=> dITP. ATP + dIDP <=> ADP + dITP (R03530, EC 2.7.4.6). Catalysed by nucleoside-diphosphate kinase: nme6, nme4, nme7, nme3, 113581159; adenylate/nucleoside-diphosphate kinase: ak9.
  dITP => 2'-Deoxyinosine 5'-phosphate. dITP + H2O <=> 2'-Deoxyinosine 5'-phosphate + Diphosphate (R03531, EC 3.6.1.66). Catalysed by XTP/dITP diphosphohydrolase: itpa.
  2'-Deoxyinosine 5'-phosphate => Deoxyinosine. 2'-Deoxyinosine 5'-phosphate + H2O <=> Deoxyinosine + Orthophosphate (R12958, EC 3.1.3.5, 3.1.3.89). Catalysed by 5'-nucleotidase: nt5c1bb, nt5m, nt5c1aa, nt5c2l1, nt5c1ba, nt5c2b, nt5c1ab, nt5c2a, 113588523; 5'-deoxynucleotidase: hddc2; 5'-nucleotidase: nt5e.
  Deoxyinosine <=> Hypoxanthine. Deoxyinosine + Orthophosphate <=> Hypoxanthine + 2-Deoxy-D-ribose 1-phosphate (R02748, EC 2.4.2.1). Catalysed by purine-nucleoside phosphorylase: pnp4b, pnp6, pnp4a, pnp5a, pnp5b.
  dIDP => 2'-Deoxyinosine 5'-phosphate. dIDP + H2O <=> 2'-Deoxyinosine 5'-phosphate + Orthophosphate (R10235, EC 3.6.1.64). Catalysed by U8 snoRNA-decapping enzyme: zgc:103759 (113587981).
  ITP => IDP. ITP + H2O <=> IDP + Orthophosphate (R00719, EC 3.6.1.5). Catalysed by apyrase: entpd8, entpd1, entpd3.
  IDP <=> ITP. ATP + IDP <=> ADP + ITP (R00722, EC 2.7.4.6). Catalysed by nucleoside-diphosphate kinase: nme6, nme4, nme7, nme3, 113581159; adenylate/nucleoside-diphosphate kinase: ak9.
  IDP => IMP. IDP + H2O <=> IMP + Orthophosphate (R00961, EC 3.6.1.5, 3.6.1.6, 3.6.1.64). Catalysed by apyrase: entpd8, entpd1, entpd3; ectonucleoside triphosphate diphosphohydrolase 5/6: entpd6, entpd5a, entpd5b; soluble calcium-activated nucleotidase 1: cant1a, cant1b; ectonucleoside triphosphate diphosphohydrolase 4: entpd4; U8 snoRNA-decapping enzyme: zgc:103759.
  dAMP <=> dADP. ATP + dAMP <=> ADP + dADP (R01547, EC 2.7.4.3). Catalysed by adenylate kinase: ak5, ak7a, ak2, ak8, ak5l, ak7b, ak1, ak4; adenylate kinase: ak6; adenylate/nucleoside-diphosphate kinase: ak9.
  dAMP => Deoxyadenosine. dAMP + H2O <=> Deoxyadenosine + Orthophosphate (R02088, EC 3.1.3.5, 3.1.3.89). Catalysed by 5'-nucleotidase: nt5c1bb, nt5m, nt5c1aa, nt5c2l1, nt5c1ba, nt5c2b, nt5c1ab, nt5c2a, 113588523; 5'-deoxynucleotidase: hddc2; 5'-nucleotidase: nt5e.
  Deoxyadenosine => dAMP. ATP + Deoxyadenosine <=> ADP + dAMP (R02089, EC 2.7.1.76). Catalysed by deoxycitidine/deoxyadenosine/deoxyguanosine kinase: zgc:110540, dck.
  Deoxyadenosine => Deoxyinosine. Deoxyadenosine + H2O <=> Deoxyinosine + Ammonia (R02556, EC 3.5.4.4). Catalysed by adenosine deaminase: ada; adenosine deaminase CECR1: ada2b, ada2a.
  Deoxyadenosine <=> Adenine. Deoxyadenosine + Orthophosphate <=> Adenine + 2-Deoxy-D-ribose 1-phosphate (R02557, EC 2.4.2.1). Catalysed by purine-nucleoside phosphorylase: pnp4b, pnp6, pnp4a, pnp5a, pnp5b.

Name of this pathway: Nucleotide metabolism - Electrophorus electricus (electric eel)
KEGG pathway eee01232
Class: Pathway map

## Modules complete in this genome
  Adenine ribonucleotide biosynthesis, IMP => ADP,ATP (M00049)
  Guanine ribonucleotide biosynthesis, IMP => GDP,GTP (M00050)
  Pyrimidine ribonucleotide biosynthesis, UMP => UDP/UTP,CDP/CTP (M00052)
  Deoxyribonucleotide biosynthesis, ADP/GDP/CDP/UDP => dATP/dGTP/dCTP/dUTP (M00053)
  Pyrimidine deoxyribonucleotide biosynthesis, UDP => dTTP (M00938)
  Guanine ribonucleotide degradation, GMP => Urate (M00959)
  Adenine ribonucleotide degradation, AMP => Urate (M00958)
